One subsystem of Pseudomonas_SEED_model (YongNie-PKU/GSMM-models), a genome-scale metabolic model of an organism or community that the file does not name: 12 reactions and 17 genes.
The model file names no subsystems; reactions are grouped by the subsystem or pathway that their identifiers have in BiGG, VMH, KEGG or MetaCyc, so a group may be only a fragment of its pathway.

1. Succinate:CoA ligase (ADP-forming), EC 6.2.1.5
   ATP + CoA + Succinate <=> ADP + Phosphate + Succinyl-CoA  (cytosol_0)
   Genes: QKJ34927.1 and QKJ34928.1

2. succinyl-CoA:enzyme N6-(dihydrolipoyl)lysine S-succinyltransferase, EC 2.3.1.61
   Succinyl-CoA + Dihydrolipoamide <=> CoA + S-Succinyldihydrolipoamide  (cytosol_0)
   Genes: QKJ34925.1

3. 3-Carboxy-1-hydroxypropyl-ThPP:lipoamde, EC 1.2.4.2
   Lipoamide + 3-Carboxy-1-hydroxypropyl-ThPP <=> TPP + S-Succinyldihydrolipoamide  (cytosol_0)
   Genes: QKJ34924.1

4. 2-Oxoglutarate:Thiamin diphosphate 2-oxidoreductase(decarboxylating, EC 1.2.4.2
   2-Oxoglutarate + TPP + H+ => CO2 + 3-Carboxy-1-hydroxypropyl-ThPP  (cytosol_0)
   Genes: QKJ34924.1

5. S malate hydro lyase fumarate forming, EC 4.2.1.2
   L-Malate <=> H2O + Fumarate  (cytosol_0)
   Genes: QKJ34571.1 or QKJ36963.1

6. Isocitrate:NADP+ oxidoreductase (decarboxylating), EC 1.1.1.42
   NADP + Isocitrate <=> NADPH + H+ + Oxalosuccinate  (cytosol_0)
   Genes: QKJ36610.1 or QKJ36609.1

7. oxalosuccinate carboxy lyase 2 oxoglutarate forming, EC 1.1.1.42, 4.1.1.-
   H+ + Oxalosuccinate => CO2 + 2-Oxoglutarate  (cytosol_0)
   Genes: QKJ36610.1 or QKJ36609.1

8. isocitrate hydro lyase cis aconitate forming, EC 4.2.1.3
   Isocitrate <=> H2O + cis-Aconitate  (cytosol_0)
   Genes: QKJ38529.1 or (QKJ36766.1 and QKJ38529.1)

9. citrate hydro lyase cis aconitate forming, EC 4.2.1.3, 4.2.1.4
   Citrate <=> H2O + cis-Aconitate  (cytosol_0)
   Genes: QKJ38529.1 or (QKJ36766.1 and QKJ38529.1)

10. (S)-malate:NAD+ oxidoreductase, EC 1.1.1.299, 1.1.1.37
   NAD + L-Malate <=> NADH + Oxaloacetate + H+  (cytosol_0)
   Genes: ENSB:RJaC8HIVRbz4UeR or ENSB:DVMGlK7NJD2wfM5 or ENSB:ru3y5LW02GARtgO or ENSB:DVMGlK7NJD2wfM5 or ENSB:ru3y5LW02GARtgO or ENSB:RJaC8HIVRbz4UeR

11. acetyl CoA oxaloacetate C acetyltransferase pro S carboxymethyl forming ADP phosphorylating, EC 2.3.3.8
   ATP + CoA + Citrate <=> ADP + Phosphate + Acetyl-CoA + Oxaloacetate  (cytosol_0)
   Genes: QKJ34155.1

12. acetyl CoA oxaloacetate C acetyltransferase thioester hydrolysing, EC 2.3.3.1, 2.3.3.16, 2.3.3.3
   H2O + Acetyl-CoA + Oxaloacetate => CoA + H+ + Citrate  (cytosol_0)
   Genes: QKJ34919.1 or QKJ35637.1 or QKJ37613.1

Subsystem: Citrate cycle (TCA cycle)